Alanine and Aspartate Metabolism in Anaerobutyricum hallii DSM 3353
Subsystem of Eubacterium hallii DSM 3353 (cgj-tang/MAMBO_MCMC_run), a genome-scale metabolic model of Anaerobutyricum hallii DSM 3353. It holds 6 reactions and 12 genes.
The model file names no subsystems; reactions are grouped by the subsystem or pathway that their identifiers have in BiGG, VMH, KEGG or MetaCyc, so a group may be only a fragment of its pathway.

reaction | equation | compartment | EC | gene rule | PMID
ALAR: alanine racemase | L-alanine <-> D-alanine | cytosol | 5.1.1.1 | 411469.3.peg.518 | -
ALAALA: D-alanine--D-alanine ligase (EC 6.3.2.4) | 2 D-alanine + ATP -> ADP + D-Alanyl-D-alanine + H+ + phosphate | cytosol | 6.3.2.4 | 0000000.0.peg.2144 | -
ARGSSr: argininosuccinate synthase, reversible | L-aspartate(1-) + ATP + L-citrulline <-> AMP + N(omega)-(L-Arginino)succinate + H+ + Diphosphate | cytosol | 6.3.4.5 | 411469.3.peg.1614 | -
ASPO1: L-aspartate oxidase | L-aspartate(1-) + H2O + O2 -> Hydrogen peroxide + Ammonium + Oxaloacetate | cytosol | 1.4.3.16 | 0000000.0.peg.1820 | -
ASPTA: aspartate transaminase | 2-Oxoglutarate + L-aspartate(1-) <-> L-glutamate(1-) + Oxaloacetate | cytosol | 2.6.1.1 | 411469.3.peg.1031 or (411469.3.peg.1652 and 411469.3.peg.1653) or 411469.3.peg.1971 or 411469.3.peg.742 or 411469.3.peg.997 | -
ASPT: L-aspartase | L-aspartate(1-) -> Fumarate + Ammonium | cytosol | 4.3.1.1 | 411469.3.peg.1184 or 411469.3.peg.2407 | -